784613.4 (emmamglass/ProbioticsAndWomensHealth): Fatty acid elongation
Organism: Lactobacillus delbrueckii subsp. bulgaricus PB2003/044-T3-4
8 reactions and 2 genes.
The model file names no subsystems; reactions are grouped by the subsystem or pathway that their identifiers have in BiGG, VMH, KEGG or MetaCyc, so a group may be only a fragment of its pathway.
Gene identifiers with a prefix, such as dex:HWD60_13890, appear to be sequence matches in KEGG and can belong to other species.

1. Enoyl-Coa Hydratase (C8:0) (rxn34729_c), EC 4.2.1.17, 4.2.1.74
   (S)-Hydroxyoctanoyl-CoA ⇌ (2E)-Octenoyl-CoA + H2O  (cytosol)
   Genes: dex:HWD60_13890

2. Enoyl-Coa Hydratase (C6:0) (rxn34728_c), EC 4.2.1.-, 4.2.1.17, 4.2.1.74
   (S)-Hydroxyhexanoyl-CoA ⇌ (2E)-Hexenoyl-CoA + H2O  (cytosol)
   Genes: dex:HWD60_13890

3. Enoyl-Coa Hydratase (C14:0) (rxn34732_c), EC 4.2.1.17, 4.2.1.74
   (S)-3-Hydroxytetradecanoyl-CoA ⇌ (2E)-Tetradecenoyl-CoA + H2O  (cytosol)
   Genes: dex:HWD60_13890

4. Enoyl-Coa Hydratase (C12:0) (rxn34731_c), EC 4.2.1.17, 4.2.1.74
   (S)-3-Hydroxydodecanoyl-CoA ⇌ (2E)-Dodecenoyl-CoA + H2O  (cytosol)
   Genes: dex:HWD60_13890

5. Enoyl-Coa Hydratase (C10:0) (rxn34730_c), EC 4.2.1.17, 4.2.1.74
   (S)-Hydroxydecanoyl-CoA ⇌ (2E)-Decenoyl-CoA + H2O  (cytosol)
   Genes: dex:HWD60_13890

6. (3S)-3-Hydroxyacyl-CoA hydro-lyase (rxn06216_c), EC 4.2.1.-, 4.2.1.134, 4.2.1.17
   (S)-3-Hydroxyacyl-CoA ⇌ trans-2-Enoyl-CoA + H2O  (cytosol)
   Genes: dex:HWD60_13890

7. Enoyl-Coa Hydratase (C16:0) (rxn34733_c), EC 4.2.1.17, 4.2.1.74
   (S)-3-Hydroxyhexadecanoyl-CoA ⇌ (2E)-Hexadecenoyl-CoA + H2O  (cytosol)
   Genes: dex:HWD60_13890

8. Acetyl-Coa C-Acyltransferase, Putative / 3-Ketoacyl-Coa Thiolase, Putative (rxn19980_c), EC 2.3.1.16, 2.3.1.9
   Acetyl-CoA + Butyryl-CoA ⇌ 3-Oxohexanoyl-CoA + CoA  (cytosol)
   Genes: lde:LDBND_0808

Genes: dex:HWD60_13890, lde:LDBND_0808